Pathway: Fatty acid metabolism - Plasmodium coatneyi
KEGG pathway pcot01212
Organism: Plasmodium coatneyi (Eukaryotes > Protists > Alveolates > Apicomplexans)
Derived from the reference map by orthology, which does not show that the pathway is active here.
Class: Pathway map

[Fatty acid biosynthesis, elongation (module M00083, complete in this genome)]
Step 1: Acetyl-[acyl-carrier protein] + Malonyl-[acyl-carrier protein] => Acetoacetyl-[acp]. Acetyl-[acyl-carrier protein] + Malonyl-[acyl-carrier protein] <=> Acetoacetyl-[acp] + CO2 + Acyl-carrier protein (R04355, EC 2.3.1.179). Catalysed by 3-oxoacyl-[acyl-carrier-protein] synthase II: PCOAH_00034210.
Step 2: Acetoacetyl-[acp] => (3R)-3-Hydroxybutanoyl-[acyl-carrier protein]. (3R)-3-Hydroxybutanoyl-[acyl-carrier protein] + NADP+ <=> Acetoacetyl-[acp] + NADPH + H+ (R04533, EC 1.1.1.100). Catalysed by 3-oxoacyl-[acyl-carrier protein] reductase: PCOAH_00016910.
Step 3: (3R)-3-Hydroxybutanoyl-[acyl-carrier protein] => But-2-enoyl-[acyl-carrier protein]. (3R)-3-Hydroxybutanoyl-[acyl-carrier protein] <=> But-2-enoyl-[acyl-carrier protein] + H2O (R04428, EC 4.2.1.59). Catalysed by 3-hydroxyacyl-[acyl-carrier-protein] dehydratase: PCOAH_00043560.
Step 4: But-2-enoyl-[acyl-carrier protein] => Butyryl-[acp]. Butyryl-[acp] + NAD+ <=> But-2-enoyl-[acyl-carrier protein] + NADH + H+ (R04429, EC 1.3.1.9). Catalysed by enoyl-[acyl-carrier protein] reductase I: PCOAH_00035280. Alternatively: Butyryl-[acp] + NADP+ <=> But-2-enoyl-[acyl-carrier protein] + NADPH + H+ (R04430, EC 1.3.1.10). Catalysed by enoyl-[acyl-carrier protein] reductase I: PCOAH_00035280.
Step 5: Butyryl-[acp] + Malonyl-[acyl-carrier protein] => 3-Oxohexanoyl-[acp]. Butyryl-[acp] + Malonyl-[acyl-carrier protein] <=> 3-Oxohexanoyl-[acp] + CO2 + Acyl-carrier protein (R04952, EC 2.3.1.179). Catalysed by 3-oxoacyl-[acyl-carrier-protein] synthase II: PCOAH_00034210.
Step 6: 3-Oxohexanoyl-[acp] => (3R)-3-Hydroxyhexanoyl-[acyl-carrier protein]. (3R)-3-Hydroxyhexanoyl-[acyl-carrier protein] + NADP+ <=> 3-Oxohexanoyl-[acp] + NADPH + H+ (R04953, EC 1.1.1.100). Catalysed by 3-oxoacyl-[acyl-carrier protein] reductase: PCOAH_00016910.
Step 7: (3R)-3-Hydroxyhexanoyl-[acyl-carrier protein] => trans-Hex-2-enoyl-[acp]. (3R)-3-Hydroxyhexanoyl-[acyl-carrier protein] <=> trans-Hex-2-enoyl-[acp] + H2O (R04954, EC 4.2.1.59). Catalysed by 3-hydroxyacyl-[acyl-carrier-protein] dehydratase: PCOAH_00043560.
Step 8: trans-Hex-2-enoyl-[acp] => Hexanoyl-[acp]. Hexanoyl-[acp] + NAD+ <=> trans-Hex-2-enoyl-[acp] + NADH + H+ (R04955, EC 1.3.1.9). Catalysed by enoyl-[acyl-carrier protein] reductase I: PCOAH_00035280. Alternatively: Hexanoyl-[acp] + NADP+ <=> trans-Hex-2-enoyl-[acp] + NADPH + H+ (R04956, EC 1.3.1.10). Catalysed by enoyl-[acyl-carrier protein] reductase I: PCOAH_00035280.
Step 9: Hexanoyl-[acp] + Malonyl-[acyl-carrier protein] => 3-Oxooctanoyl-[acp]. Hexanoyl-[acp] + Malonyl-[acyl-carrier protein] <=> 3-Oxooctanoyl-[acp] + CO2 + Acyl-carrier protein (R04957, EC 2.3.1.179). Catalysed by 3-oxoacyl-[acyl-carrier-protein] synthase II: PCOAH_00034210.
Step 10: 3-Oxooctanoyl-[acp] => (3R)-3-Hydroxyoctanoyl-[acyl-carrier protein]. (3R)-3-Hydroxyoctanoyl-[acyl-carrier protein] + NADP+ <=> 3-Oxooctanoyl-[acp] + NADPH + H+ (R04536, EC 1.1.1.100). Catalysed by 3-oxoacyl-[acyl-carrier protein] reductase: PCOAH_00016910.
Step 11: (3R)-3-Hydroxyoctanoyl-[acyl-carrier protein] => trans-Oct-2-enoyl-[acp]. (3R)-3-Hydroxyoctanoyl-[acyl-carrier protein] <=> trans-Oct-2-enoyl-[acp] + H2O (R04537, EC 4.2.1.59). Catalysed by 3-hydroxyacyl-[acyl-carrier-protein] dehydratase: PCOAH_00043560.
Step 12: trans-Oct-2-enoyl-[acp] => Octanoyl-[acp]. Octanoyl-[acp] + NAD+ <=> trans-Oct-2-enoyl-[acp] + NADH + H+ (R04958, EC 1.3.1.9). Catalysed by enoyl-[acyl-carrier protein] reductase I: PCOAH_00035280. Alternatively: Octanoyl-[acp] + NADP+ <=> trans-Oct-2-enoyl-[acp] + NADPH + H+ (R04959, EC 1.3.1.10). Catalysed by enoyl-[acyl-carrier protein] reductase I: PCOAH_00035280.
Step 13: Octanoyl-[acp] + Malonyl-[acyl-carrier protein] => 3-Oxodecanoyl-[acp]. Octanoyl-[acp] + Malonyl-[acyl-carrier protein] <=> 3-Oxodecanoyl-[acp] + CO2 + Acyl-carrier protein (R04960, EC 2.3.1.179). Catalysed by 3-oxoacyl-[acyl-carrier-protein] synthase II: PCOAH_00034210.
Step 14: 3-Oxodecanoyl-[acp] => (3R)-3-Hydroxydecanoyl-[acyl-carrier protein]. (3R)-3-Hydroxydecanoyl-[acyl-carrier protein] + NADP+ <=> 3-Oxodecanoyl-[acp] + NADPH (R04534, EC 1.1.1.100). Catalysed by 3-oxoacyl-[acyl-carrier protein] reductase: PCOAH_00016910.
Step 15: (3R)-3-Hydroxydecanoyl-[acyl-carrier protein] => trans-Dec-2-enoyl-[acp]. (3R)-3-Hydroxydecanoyl-[acyl-carrier protein] <=> trans-Dec-2-enoyl-[acp] + H2O (R04535, EC 4.2.1.59). Catalysed by 3-hydroxyacyl-[acyl-carrier-protein] dehydratase: PCOAH_00043560.
Step 16: trans-Dec-2-enoyl-[acp] => Decanoyl-[acp]. Decanoyl-[acp] + NAD+ <=> trans-Dec-2-enoyl-[acp] + NADH + H+ (R04961, EC 1.3.1.9). Catalysed by enoyl-[acyl-carrier protein] reductase I: PCOAH_00035280. Alternatively: Decanoyl-[acp] + NADP+ <=> trans-Dec-2-enoyl-[acp] + NADPH + H+ (R04962, EC 1.3.1.10). Catalysed by enoyl-[acyl-carrier protein] reductase I: PCOAH_00035280.
Step 17: Decanoyl-[acp] + Malonyl-[acyl-carrier protein] => 3-Oxododecanoyl-[acp]. Decanoyl-[acp] + Malonyl-[acyl-carrier protein] <=> 3-Oxododecanoyl-[acp] + CO2 + Acyl-carrier protein (R04963, EC 2.3.1.179). Catalysed by 3-oxoacyl-[acyl-carrier-protein] synthase II: PCOAH_00034210.
Step 18: 3-Oxododecanoyl-[acp] => (3R)-3-Hydroxydodecanoyl-[acyl-carrier protein]. (3R)-3-Hydroxydodecanoyl-[acyl-carrier protein] + NADP+ <=> 3-Oxododecanoyl-[acp] + NADPH + H+ (R04964, EC 1.1.1.100). Catalysed by 3-oxoacyl-[acyl-carrier protein] reductase: PCOAH_00016910.
Step 19: (3R)-3-Hydroxydodecanoyl-[acyl-carrier protein] => trans-Dodec-2-enoyl-[acp]. (3R)-3-Hydroxydodecanoyl-[acyl-carrier protein] <=> trans-Dodec-2-enoyl-[acp] + H2O (R04965, EC 4.2.1.59). Catalysed by 3-hydroxyacyl-[acyl-carrier-protein] dehydratase: PCOAH_00043560.
Step 20: trans-Dodec-2-enoyl-[acp] => Dodecanoyl-[acyl-carrier protein]. Dodecanoyl-[acyl-carrier protein] + NAD+ <=> trans-Dodec-2-enoyl-[acp] + NADH + H+ (R04724, EC 1.3.1.9). Catalysed by enoyl-[acyl-carrier protein] reductase I: PCOAH_00035280. Alternatively: Dodecanoyl-[acyl-carrier protein] + NADP+ <=> trans-Dodec-2-enoyl-[acp] + NADPH + H+ (R04725, EC 1.3.1.10). Catalysed by enoyl-[acyl-carrier protein] reductase I: PCOAH_00035280.
Step 21: Dodecanoyl-[acyl-carrier protein] + Malonyl-[acyl-carrier protein] => 3-Oxotetradecanoyl-[acp]. Dodecanoyl-[acyl-carrier protein] + Malonyl-[acyl-carrier protein] <=> 3-Oxotetradecanoyl-[acp] + CO2 + Acyl-carrier protein (R04726, EC 2.3.1.179). Catalysed by 3-oxoacyl-[acyl-carrier-protein] synthase II: PCOAH_00034210.
Step 22: 3-Oxotetradecanoyl-[acp] => (3R)-3-Hydroxytetradecanoyl-[acyl-carrier protein]. (3R)-3-Hydroxytetradecanoyl-[acyl-carrier protein] + NADP+ <=> 3-Oxotetradecanoyl-[acp] + NADPH + H+ (R04566, EC 1.1.1.100). Catalysed by 3-oxoacyl-[acyl-carrier protein] reductase: PCOAH_00016910.
Step 23: (3R)-3-Hydroxytetradecanoyl-[acyl-carrier protein] => trans-Tetradec-2-enoyl-[acp]. (3R)-3-Hydroxytetradecanoyl-[acyl-carrier protein] <=> trans-Tetradec-2-enoyl-[acp] + H2O (R04568, EC 4.2.1.59). Catalysed by 3-hydroxyacyl-[acyl-carrier-protein] dehydratase: PCOAH_00043560.
Step 24: trans-Tetradec-2-enoyl-[acp] => Tetradecanoyl-[acp]. Tetradecanoyl-[acp] + NAD+ <=> trans-Tetradec-2-enoyl-[acp] + NADH + H+ (R04966, EC 1.3.1.9). Catalysed by enoyl-[acyl-carrier protein] reductase I: PCOAH_00035280. Alternatively: Tetradecanoyl-[acp] + NADP+ <=> trans-Tetradec-2-enoyl-[acp] + NADPH + H+ (R04967, EC 1.3.1.10). Catalysed by enoyl-[acyl-carrier protein] reductase I: PCOAH_00035280.
Step 25: Tetradecanoyl-[acp] + Malonyl-[acyl-carrier protein] => 3-Oxohexadecanoyl-[acp]. Tetradecanoyl-[acp] + Malonyl-[acyl-carrier protein] <=> 3-Oxohexadecanoyl-[acp] + CO2 + Acyl-carrier protein (R04968, EC 2.3.1.179). Catalysed by 3-oxoacyl-[acyl-carrier-protein] synthase II: PCOAH_00034210.
Step 26: 3-Oxohexadecanoyl-[acp] => (3R)-3-Hydroxypalmitoyl-[acyl-carrier protein]. (3R)-3-Hydroxypalmitoyl-[acyl-carrier protein] + NADP+ <=> 3-Oxohexadecanoyl-[acp] + NADPH + H+ (R04543, EC 1.1.1.100). Catalysed by 3-oxoacyl-[acyl-carrier protein] reductase: PCOAH_00016910.
Step 27: (3R)-3-Hydroxypalmitoyl-[acyl-carrier protein] => trans-Hexadec-2-enoyl-[acp]. (3R)-3-Hydroxypalmitoyl-[acyl-carrier protein] <=> trans-Hexadec-2-enoyl-[acp] + H2O (R04544, EC 4.2.1.59). Catalysed by 3-hydroxyacyl-[acyl-carrier-protein] dehydratase: PCOAH_00043560.
Step 28: trans-Hexadec-2-enoyl-[acp] => Hexadecanoyl-[acp]. Hexadecanoyl-[acp] + NAD+ <=> trans-Hexadec-2-enoyl-[acp] + NADH + H+ (R04969, EC 1.3.1.9). Catalysed by enoyl-[acyl-carrier protein] reductase I: PCOAH_00035280. Alternatively: Hexadecanoyl-[acp] + NADP+ <=> trans-Hexadec-2-enoyl-[acp] + NADPH + H+ (R04970, EC 1.3.1.10). Catalysed by enoyl-[acyl-carrier protein] reductase I: PCOAH_00035280.

[Fatty acid biosynthesis, initiation (module M00082, partly present)]
Step 1: Acetyl-CoA => Malonyl-CoA. Reaction R00742. No gene is listed for this step.
Step 2: Malonyl-CoA => Malonyl-[acyl-carrier protein]. Malonyl-CoA + Acyl-carrier protein <=> CoA + Malonyl-[acyl-carrier protein] (R01626, EC 2.3.1.39). Catalysed by [acyl-carrier-protein] S-malonyltransferase: PCOAH_00038440.
Step 3: From the substrate of step 1: Acetyl-CoA => Acetyl-[acyl-carrier protein]. Reaction R01624. No gene is listed for this step.
Step 4: Acetyl-[acyl-carrier protein] + Malonyl-[acyl-carrier protein] => Acetoacetyl-[acp]. Reaction R04355 (PCOAH_00034210), as in step 1 of module M00083.
Alternative to steps 3-4: Acetyl-CoA + Malonyl-[acyl-carrier protein] => Acetoacetyl-[acp]. Acetyl-CoA + Malonyl-[acyl-carrier protein] <=> Acetoacetyl-[acp] + CoA + CO2 (R10707, EC 2.3.1.180). Catalysed by 3-oxoacyl-[acyl-carrier-protein] synthase III: PCOAH_00008920.

[Further reactions]
3-Oxohexanoyl-CoA <=> Butanoyl-CoA + Acetyl-CoA. Acetyl-CoA + Butanoyl-CoA <=> CoA + 3-Oxohexanoyl-CoA (R01177, EC 2.3.1.9). Catalysed by acetyl-CoA C-acetyltransferase: PCOAH_00046110.
Acetoacetyl-CoA <=> Acetyl-CoA. 2 Acetyl-CoA <=> CoA + Acetoacetyl-CoA (R00238, EC 2.3.1.9). Catalysed by acetyl-CoA C-acetyltransferase: PCOAH_00046110.
Hexadecanoic acid => Palmitoyl-CoA. ATP + Hexadecanoic acid + CoA <=> AMP + Palmitoyl-CoA + Diphosphate (R01280, EC 6.2.1.3). Catalysed by long-chain-fatty-acid---CoA ligase: PCOAH_00009370, PCOAH_00029100, PCOAH_00052790.
Hexadecanoyl-[acp] => 3-Oxostearoyl-[acp]. Hexadecanoyl-[acp] + Malonyl-[acyl-carrier protein] <=> 3-Oxostearoyl-[acp] + Acyl-carrier protein + CO2 (R07762, EC 2.3.1.179). Catalysed by 3-oxoacyl-[acyl-carrier-protein] synthase II: PCOAH_00034210.
3-Oxostearoyl-[acp] => (3R)-3-Hydroxyoctadecanoyl-[acyl-carrier protein]. 3-Oxostearoyl-[acp] + NADPH + H+ <=> (3R)-3-Hydroxyoctadecanoyl-[acyl-carrier protein] + NADP+ (R07763, EC 1.1.1.100). Catalysed by 3-oxoacyl-[acyl-carrier protein] reductase: PCOAH_00016910.
(3R)-3-Hydroxyoctadecanoyl-[acyl-carrier protein] => (2E)-Octadecenoyl-[acp]. (3R)-3-Hydroxyoctadecanoyl-[acyl-carrier protein] <=> (2E)-Octadecenoyl-[acp] + H2O (R07764, EC 2.3.1.-, 4.2.1.-). Catalysed by 3-hydroxyacyl-[acyl-carrier-protein] dehydratase: PCOAH_00043560.
(2E)-Octadecenoyl-[acp] => Octadecanoyl-[acyl-carrier protein]. (2E)-Octadecenoyl-[acp] + NADH + H+ <=> Octadecanoyl-[acyl-carrier protein] + NAD+ (R07765, EC 1.3.1.9). Catalysed by enoyl-[acyl-carrier protein] reductase I: PCOAH_00035280.
3-Oxostearoyl-CoA => 3-Hydroxyoctadecanoyl-CoA. 3-Oxostearoyl-CoA + NADPH + H+ <=> 3-Hydroxyoctadecanoyl-CoA + NADP+ (R07759, EC 1.1.1.330). Catalysed by 17beta-estradiol 17-dehydrogenase / very-long-chain 3-oxoacyl-CoA reductase: PCOAH_00012480.
3-Hydroxyoctadecanoyl-CoA => (2E)-Octadecenoyl-CoA. 3-Hydroxyoctadecanoyl-CoA <=> (2E)-Octadecenoyl-CoA + H2O (R07760, EC 4.2.1.134). Catalysed by very-long-chain (3R)-3-hydroxyacyl-CoA dehydratase: PCOAH_00042700.
(2E)-Octadecenoyl-CoA => Stearoyl-CoA. (2E)-Octadecenoyl-CoA + NADPH + H+ <=> Stearoyl-CoA + NADP+ (R07761, EC 1.3.1.93). Catalysed by very-long-chain enoyl-CoA reductase: PCOAH_00026980.
Links Stearoyl-CoA and Oleoyl-CoA. Stearoyl-CoA + 2 Ferrocytochrome b5 + Oxygen + 2 H+ <=> Oleoyl-CoA + 2 Ferricytochrome b5 + 2 H2O (R02222, EC 1.14.19.1). Catalysed by stearoyl-CoA desaturase (Delta-9 desaturase): PCOAH_00030650.

[Other genes on the map]
PCOAH_00036410: Elongation of fatty acids protein [K10249; EC 2.3.1.199]

[Modules complete in this genome]
beta-Oxidation, acyl-CoA synthesis (M00086)
Fatty acid elongation in endoplasmic reticulum (M00415)
Fatty acid biosynthesis, elongation (M00083)
